A KEGG organism pathway
Organism: Pseudanabaenococcus habilitatus (Prokaryotes > Bacteria > Cyanobacteriota > Pseudanabaenococcus)
Projected from a reference pathway through KEGG orthologs, so not all of it need apply to this organism.

## Reaction sequence 1
(1) CO2 + D-Ribulose 1,5-bisphosphate <=> 3-Phospho-D-glycerate. D-Ribulose 1,5-bisphosphate + CO2 + H2O <=> 2 3-Phospho-D-glycerate (R00024, EC 4.1.1.39). Catalysed by ribulose-bisphosphate carboxylase large chain: Syn7502_01669; ribulose-bisphosphate carboxylase small chain: Syn7502_01667.
(2) 3-Phospho-D-glycerate <=> 3-Phospho-D-glyceroyl phosphate. ATP + 3-Phospho-D-glycerate <=> ADP + 3-Phospho-D-glyceroyl phosphate (R01512, EC 2.7.2.3). Catalysed by phosphoglycerate kinase: Syn7502_00312.
(3) 3-Phospho-D-glyceroyl phosphate <=> D-Glyceraldehyde 3-phosphate. D-Glyceraldehyde 3-phosphate + Orthophosphate + NAD+ <=> 3-Phospho-D-glyceroyl phosphate + NADH + H+ (R01061, EC 1.2.1.59). Catalysed by glyceraldehyde-3-phosphate dehydrogenase (NAD(P)+) (phosphorylating): Syn7502_02294. Alternatively: D-Glyceraldehyde 3-phosphate + Orthophosphate + NADP+ <=> 3-Phospho-D-glyceroyl phosphate + NADPH + H+ (R01063, EC 1.2.1.59). Catalysed by glyceraldehyde-3-phosphate dehydrogenase (NAD(P)+) (phosphorylating): Syn7502_02294.
(4) D-Glyceraldehyde 3-phosphate <=> Glycerone phosphate (R01015, EC 5.3.1.1). Catalysed by triosephosphate isomerase (TIM): Syn7502_03035.
(5) D-Glyceraldehyde 3-phosphate + Glycerone phosphate <=> D-Fructose 1,6-bisphosphate. D-Fructose 1,6-bisphosphate <=> Glycerone phosphate + D-Glyceraldehyde 3-phosphate (R01068, EC 4.1.2.13). Catalysed by fructose-bisphosphate aldolase, class II: Syn7502_00729.
(6) D-Fructose 1,6-bisphosphate <=> D-Fructose 6-phosphate. D-Fructose 1,6-bisphosphate + H2O <=> D-Fructose 6-phosphate + Orthophosphate (R00762, EC 3.1.3.11). Catalysed by fructose-1,6-bisphosphatase I: Syn7502_02267; fructose-1,6-bisphosphatase II / sedoheptulose-1,7-bisphosphatase: Syn7502_02653.
(7) D-Fructose 6-phosphate + D-Glyceraldehyde 3-phosphate <=> D-Erythrose 4-phosphate + D-Xylulose 5-phosphate (R01067, EC 2.2.1.1). Catalysed by transketolase: Syn7502_01195.
(8) D-Erythrose 4-phosphate + Glycerone phosphate <=> Sedoheptulose 1,7-bisphosphate. Sedoheptulose 1,7-bisphosphate <=> Glycerone phosphate + D-Erythrose 4-phosphate (R01829, EC 4.1.2.13). Catalysed by fructose-bisphosphate aldolase, class II: Syn7502_00729.
(9) From the product of step 7: D-Erythrose 4-phosphate + D-Fructose 6-phosphate <=> Sedoheptulose 7-phosphate + D-Glyceraldehyde 3-phosphate. Sedoheptulose 7-phosphate + D-Glyceraldehyde 3-phosphate <=> D-Erythrose 4-phosphate + D-Fructose 6-phosphate (R08575, EC 2.2.1.2). Catalysed by transaldolase: Syn7502_00940.
(10) From the product of step 8: Sedoheptulose 1,7-bisphosphate <=> Sedoheptulose 7-phosphate. Sedoheptulose 1,7-bisphosphate + H2O <=> Sedoheptulose 7-phosphate + Orthophosphate (R01845, EC 3.1.3.11, 3.1.3.37). Catalysed by fructose-1,6-bisphosphatase II / sedoheptulose-1,7-bisphosphatase: Syn7502_02653.
(11) Sedoheptulose 7-phosphate + D-Glyceraldehyde 3-phosphate <=> D-Ribose 5-phosphate + D-Xylulose 5-phosphate (R01641, EC 2.2.1.1). Catalysed by transketolase: Syn7502_01195.
(12) D-Ribose 5-phosphate <=> D-Ribulose 5-phosphate (R01056, EC 5.3.1.6). Catalysed by ribose 5-phosphate isomerase A: Syn7502_00615.
(13) From the product of step 11: D-Xylulose 5-phosphate <=> D-Ribulose 5-phosphate. D-Ribulose 5-phosphate <=> D-Xylulose 5-phosphate (R01529, EC 5.1.3.1). Catalysed by ribulose-phosphate 3-epimerase: Syn7502_00657.
(14) D-Ribulose 5-phosphate <=> D-Ribulose 1,5-bisphosphate. ATP + D-Ribulose 5-phosphate <=> ADP + D-Ribulose 1,5-bisphosphate (R01523, EC 2.7.1.19). Catalysed by phosphoribulokinase: Syn7502_01594.

## Reaction sequence 2
(1) beta-D-Glucose 6-phosphate <=> D-Glucono-1,5-lactone 6-phosphate. beta-D-Glucose 6-phosphate + NADP+ <=> D-Glucono-1,5-lactone 6-phosphate + NADPH + H+ (R02736, EC 1.1.1.363, 1.1.1.49). Catalysed by glucose-6-phosphate 1-dehydrogenase: Syn7502_00994. Alternatively: beta-D-Glucose 6-phosphate + NAD+ <=> D-Glucono-1,5-lactone 6-phosphate + NADH + H+ (R10907, EC 1.1.1.363). Catalysed by glucose-6-phosphate 1-dehydrogenase: Syn7502_00994.
(2) D-Glucono-1,5-lactone 6-phosphate <=> 6-Phospho-D-gluconate. D-Glucono-1,5-lactone 6-phosphate + H2O <=> 6-Phospho-D-gluconate (R02035, EC 3.1.1.31). Catalysed by 6-phosphogluconolactonase: Syn7502_00456.
(3) 6-Phospho-D-gluconate <=> D-Ribulose 5-phosphate. 6-Phospho-D-gluconate + NADP+ <=> D-Ribulose 5-phosphate + CO2 + NADPH + H+ (R01528, EC 1.1.1.44). Catalysed by 6-phosphogluconate dehydrogenase: Syn7502_02026. Alternatively: 6-Phospho-D-gluconate + NAD+ <=> D-Ribulose 5-phosphate + CO2 + NADH + H+ (R10221, EC 1.1.1.343). Catalysed by 6-phosphogluconate dehydrogenase: Syn7502_02026.
(4) D-Ribulose 5-phosphate <=> D-Xylulose 5-phosphate. Reaction R01529 (Syn7502_00657), as in step 13 of reaction sequence 1.
(5) From the product of step 3: D-Ribulose 5-phosphate <=> D-Ribose 5-phosphate. Reaction R01056 (Syn7502_00615), as in step 12 of reaction sequence 1.
(6) D-Ribose 5-phosphate + D-Xylulose 5-phosphate <=> Sedoheptulose 7-phosphate + D-Glyceraldehyde 3-phosphate. Reaction R01641 (Syn7502_01195), as in step 11 of reaction sequence 1.
(7) Sedoheptulose 7-phosphate + D-Glyceraldehyde 3-phosphate <=> D-Erythrose 4-phosphate + D-Fructose 6-phosphate. Reaction R08575 (Syn7502_00940), as in step 9 of reaction sequence 1.
(8) D-Erythrose 4-phosphate + D-Xylulose 5-phosphate <=> D-Fructose 6-phosphate + D-Glyceraldehyde 3-phosphate. Reaction R01067 (Syn7502_01195), as in step 7 of reaction sequence 1.
(9) D-Fructose 6-phosphate <=> alpha-D-Glucose 6-phosphate. alpha-D-Glucose 6-phosphate <=> D-Fructose 6-phosphate (R13199, EC 5.3.1.9). Catalysed by glucose-6-phosphate isomerase: Syn7502_02696.
(10) alpha-D-Glucose 6-phosphate <=> beta-D-Glucose 6-phosphate (R02739, EC 5.3.1.9). Catalysed by glucose-6-phosphate isomerase: Syn7502_02696.

## Reaction sequence 3
(1) Nitrate <=> Nitrite. Nitrite + H2O + 2 Oxidized ferredoxin <=> Nitrate + 2 Reduced ferredoxin (R00791, EC 1.7.7.2). Catalysed by ferredoxin-nitrate reductase: Syn7502_00091.
(2) Nitrite <=> Ammonia. Ammonia + 2 H2O + 6 Oxidized ferredoxin <=> Nitrite + 6 Reduced ferredoxin + 6 H+ (R00790, EC 1.7.7.1). Catalysed by ferredoxin-nitrite reductase: Syn7502_00096, Syn7502_02117.

## Reaction sequence 4
(1) Phosphoenolpyruvate + CO2 <=> Oxaloacetate. Orthophosphate + Oxaloacetate <=> H2O + Phosphoenolpyruvate + CO2 (R00345, EC 4.1.1.31). Catalysed by phosphoenolpyruvate carboxylase: Syn7502_00670.
(2) Oxaloacetate <=> (S)-Malate. (S)-Malate + NAD+ <=> Oxaloacetate + NADH + H+ (R00342, EC 1.1.1.37). Catalysed by malate dehydrogenase: Syn7502_00257.

## Reaction sequence 5 (genes listed for only part of it)
(1) Sulfate <=> Adenylyl sulfate. ATP + Sulfate <=> Diphosphate + Adenylyl sulfate (R00529, EC 2.7.7.4). Catalysed by sulfate adenylyltransferase: Syn7502_03385.
(2) Adenylyl sulfate <=> 3'-Phosphoadenylyl sulfate. Reaction R00509. No gene is listed for this step.
(3) 3'-Phosphoadenylyl sulfate <=> Sulfite. Thioredoxin + 3'-Phosphoadenylyl sulfate <=> Thioredoxin disulfide + Sulfite + Adenosine 3',5'-bisphosphate (R02021, EC 1.8.4.8). Catalysed by phosphoadenosine phosphosulfate reductase: Syn7502_00972.
(4) Sulfite <=> Hydrogen sulfide. Hydrogen sulfide + 6 Oxidized ferredoxin + 3 H2O <=> Sulfite + 6 Reduced ferredoxin + 6 H+ (R00859, EC 1.8.7.1). Catalysed by sulfite reductase (ferredoxin): Syn7502_03044.

## Further reactions
  Acetyl-CoA <=> Malonyl-CoA. ATP + Acetyl-CoA + HCO3- <=> ADP + Orthophosphate + Malonyl-CoA (R00742, EC 6.4.1.2). Catalysed by acetyl-CoA carboxylase, biotin carboxylase subunit: Syn7502_01264; acetyl-CoA carboxylase carboxyl transferase subunit alpha: Syn7502_02211; acetyl-CoA carboxylase carboxyl transferase subunit beta: Syn7502_00108; acetyl-CoA carboxylase biotin carboxyl carrier protein: Syn7502_01033.
  Succinate <=> Fumarate. Quinone + Succinate <=> Hydroquinone + Fumarate (R02164, EC 1.3.5.1). Catalysed by succinate dehydrogenase flavoprotein subunit: Syn7502_02107; succinate dehydrogenase iron-sulfur subunit: Syn7502_02951; succinate dehydrogenase cytochrome b subunit: Syn7502_00059.
  Fumarate <=> (S)-Malate. (S)-Malate <=> Fumarate + H2O (R01082, EC 4.2.1.2). Catalysed by fumarate hydratase, class II: Syn7502_01426.
  Pyruvate <=> Phosphoenolpyruvate. ATP + Pyruvate + H2O <=> AMP + Phosphoenolpyruvate + Orthophosphate (R00199, EC 2.7.9.2). Catalysed by pyruvate, water dikinase: Syn7502_00090.
  Isocitrate <=> cis-Aconitate. Isocitrate <=> cis-Aconitate + H2O (R01900, EC 4.2.1.3). Catalysed by aconitate hydratase 2 / 2-methylisocitrate dehydratase: Syn7502_02014.
  cis-Aconitate <=> Citrate. Citrate <=> cis-Aconitate + H2O (R01325, EC 4.2.1.3). Catalysed by aconitate hydratase 2 / 2-methylisocitrate dehydratase: Syn7502_02014.
  Oxaloacetate + Acetyl-CoA <=> Citrate. Citrate + CoA <=> Acetyl-CoA + H2O + Oxaloacetate (R00351, EC 2.3.3.5). Catalysed by 2-methylcitrate synthase: Syn7502_03040.
  5-Oxopentanoate <=> Glutarate. 5-Oxopentanoate + NAD+ + H2O <=> Glutarate + NADH + H+ (R02401, EC 1.2.1.20). Catalysed by succinate-semialdehyde dehydrogenase / glutarate-semialdehyde dehydrogenase: Syn7502_03276.
  Glycine <=> L-Serine. 5,10-Methylenetetrahydrofolate + Glycine + H2O <=> Tetrahydrofolate + L-Serine (R00945, EC 2.1.2.1). Catalysed by glycine hydroxymethyltransferase: Syn7502_01138.
  2-Phospho-D-glycerate <=> Phosphoenolpyruvate. 2-Phospho-D-glycerate <=> Phosphoenolpyruvate + H2O (R00658, EC 4.2.1.11). Catalysed by enolase 1/2/3: Syn7502_01186.
  Acetate <=> Acetyl phosphate. ATP + Acetate <=> ADP + Acetyl phosphate (R00315, EC 2.7.2.1). Catalysed by acetate kinase: Syn7502_03354.
  Acetate <=> Acetyl-CoA. ATP + Acetate + CoA <=> AMP + Diphosphate + Acetyl-CoA (R00235, EC 6.2.1.1). Catalysed by acetyl-CoA synthetase: Syn7502_02915.
  10-Formyltetrahydrofolate <=> 5,10-Methenyltetrahydrofolate. 5,10-Methenyltetrahydrofolate + H2O <=> 10-Formyltetrahydrofolate + H+ (R01655, EC 3.5.4.9). Catalysed by methylenetetrahydrofolate dehydrogenase (NADP+) / methenyltetrahydrofolate cyclohydrolase: Syn7502_02660.
  5,10-Methenyltetrahydrofolate <=> 5,10-Methylenetetrahydrofolate. 5,10-Methylenetetrahydrofolate + NADP+ <=> 5,10-Methenyltetrahydrofolate + NADPH (R01220, EC 1.5.1.5). Catalysed by methylenetetrahydrofolate dehydrogenase (NADP+) / methenyltetrahydrofolate cyclohydrolase: Syn7502_02660.
  5,10-Methylenetetrahydrofolate <=> 5-Methyltetrahydrofolate. 5-Methyltetrahydrofolate + NAD+ <=> 5,10-Methylenetetrahydrofolate + NADH + H+ (R07168, EC 1.5.1.54). Catalysed by methylenetetrahydrofolate reductase (NADH): Syn7502_02919.
  (2R)-O-Phospho-3-sulfolactate <=> (2R)-3-Sulfolactate. (2R)-O-Phospho-3-sulfolactate + H2O <=> (2R)-3-Sulfolactate + Orthophosphate (R05789, EC 3.1.3.71). Catalysed by 2-phosphosulfolactate phosphatase: Syn7502_01072.
  (2R)-3-Sulfolactate <=> 3-Sulfopyruvate. (2R)-3-Sulfolactate + NAD+ <=> 3-Sulfopyruvate + NADH + H+ (R07136, EC 1.1.1.37). Catalysed by malate dehydrogenase: Syn7502_00257.
  L-Aspartate <=> 4-Phospho-L-aspartate. ATP + L-Aspartate <=> ADP + 4-Phospho-L-aspartate (R00480, EC 2.7.2.4). Catalysed by aspartate kinase: Syn7502_00347.
  4-Phospho-L-aspartate <=> L-Aspartate 4-semialdehyde. L-Aspartate 4-semialdehyde + Orthophosphate + NADP+ <=> 4-Phospho-L-aspartate + NADPH + H+ (R02291, EC 1.2.1.11). Catalysed by aspartate-semialdehyde dehydrogenase: Syn7502_01705.
  2-Dehydro-3-deoxy-6-phospho-D-gluconate <=> Pyruvate + D-Glyceraldehyde 3-phosphate. 2-Dehydro-3-deoxy-6-phospho-D-gluconate <=> D-Glyceraldehyde 3-phosphate + Pyruvate (R05605, EC 4.1.2.14). Catalysed by 2-dehydro-3-deoxyphosphogluconate aldolase / (4S)-4-hydroxy-2-oxoglutarate aldolase: Syn7502_00477.
  D-Fructose 6-phosphate <=> D-Fructose 1,6-bisphosphate. ATP + D-Fructose 6-phosphate <=> ADP + D-Fructose 1,6-bisphosphate (R00756, EC 2.7.1.11). Catalysed by ATP-dependent phosphofructokinase / diphosphate-dependent phosphofructokinase: Syn7502_02690.
  (Z)-But-2-ene-1,2,3-tricarboxylate <=> (2S,3R)-3-Hydroxybutane-1,2,3-tricarboxylate. (2S,3R)-3-Hydroxybutane-1,2,3-tricarboxylate <=> (Z)-But-2-ene-1,2,3-tricarboxylate + H2O (R04425, EC 4.2.1.99). Catalysed by aconitate hydratase 2 / 2-methylisocitrate dehydratase: Syn7502_02014.
  Acetaldehyde <=> Acetate. Acetaldehyde + NAD+ + H2O <=> Acetate + NADH + H+ (R00710, EC 1.2.1.3). Catalysed by aldehyde dehydrogenase (NAD+): Syn7502_00685.
  Glycolate <=> Glyoxylate. Glycolate + Oxygen <=> Glyoxylate + Hydrogen peroxide (R00475, EC 1.1.3.15). Catalysed by glycolate dehydrogenase FAD-linked subunit: Syn7502_03337; glycolate dehydrogenase FAD-binding subunit: Syn7502_01071; glycolate dehydrogenase iron-sulfur subunit: Syn7502_03489.
  Glycolate <=> Glyoxylate. Glycolate + Acceptor <=> Glyoxylate + Reduced acceptor (R00476, EC 1.1.99.14). Catalysed by glycolate dehydrogenase FAD-linked subunit: Syn7502_03337; glycolate dehydrogenase FAD-binding subunit: Syn7502_01071; glycolate dehydrogenase iron-sulfur subunit: Syn7502_03489.
  Pyruvate <=> Phosphoenolpyruvate. ATP + Pyruvate <=> ADP + Phosphoenolpyruvate (R00200, EC 2.7.1.40). Catalysed by pyruvate kinase: Syn7502_01957.
  Pyruvate <=> Acetyl-CoA. Pyruvate + CoA + NAD+ <=> Acetyl-CoA + CO2 + NADH + H+ (R00209, EC 1.2.1.104). Catalysed by pyruvate dehydrogenase E1 component subunit alpha: Syn7502_02584; pyruvate dehydrogenase E1 component subunit beta: Syn7502_00271; dihydrolipoyl dehydrogenase: Syn7502_01065; pyruvate dehydrogenase E2 component (dihydrolipoyllysine-residue acetyltransferase): Syn7502_00631.
  Succinate semialdehyde <=> Succinate. Succinate semialdehyde + NAD+ + H2O <=> Succinate + NADH + H+ (R00713, EC 1.2.1.16). Catalysed by succinate-semialdehyde dehydrogenase / glutarate-semialdehyde dehydrogenase: Syn7502_03276.
  Succinate semialdehyde <=> Succinate. Succinate semialdehyde + NADP+ + H2O <=> Succinate + NADPH + H+ (R00714, EC 1.2.1.16, 1.2.1.79). Catalysed by succinate-semialdehyde dehydrogenase / glutarate-semialdehyde dehydrogenase: Syn7502_03276.
  L-Glutamate <=> L-Glutamine. 2 L-Glutamate + 2 Oxidized ferredoxin <=> L-Glutamine + 2-Oxoglutarate + 2 Reduced ferredoxin + 2 H+ (R00021, EC 1.4.7.1). Catalysed by glutamate synthase (ferredoxin): Syn7502_00626.
  2-Oxoglutarate <=> Succinyl-CoA. 2-Oxoglutarate + CoA + NAD+ <=> Succinyl-CoA + CO2 + NADH + H+ (R08549, EC 1.2.1.105). Catalysed by dihydrolipoyl dehydrogenase: Syn7502_01065.
  L-Glutamate <=> L-Glutamyl-tRNA(Glu). tRNA(Glu) + L-Glutamate + ATP <=> L-Glutamyl-tRNA(Glu) + Diphosphate + AMP (R05578, EC 6.1.1.17). Catalysed by glutamyl-tRNA synthetase: Syn7502_01746.
  L-Glutamyl-tRNA(Glu) <=> (S)-4-Amino-5-oxopentanoate. L-Glutamyl-tRNA(Glu) + NADPH + H+ <=> (S)-4-Amino-5-oxopentanoate + tRNA(Glu) + NADP+ (R04109, EC 1.2.1.70). Catalysed by glutamyl-tRNA reductase: Syn7502_00136.
  (S)-4-Amino-5-oxopentanoate <=> 5-Aminolevulinate. 5-Aminolevulinate <=> (S)-4-Amino-5-oxopentanoate (R02272, EC 5.4.3.8). Catalysed by glutamate-1-semialdehyde 2,1-aminomutase: Syn7502_00343.
  5-Aminolevulinate <=> Porphobilinogen. 2 5-Aminolevulinate <=> Porphobilinogen + 2 H2O (R00036, EC 4.2.1.24). Catalysed by porphobilinogen synthase: Syn7502_02036.
  Porphobilinogen <=> Hydroxymethylbilane. 4 Porphobilinogen + H2O <=> Hydroxymethylbilane + 4 Ammonia (R00084, EC 2.5.1.61). Catalysed by hydroxymethylbilane synthase: Syn7502_00713.
  Hydroxymethylbilane <=> Uroporphyrinogen III. Hydroxymethylbilane <=> Uroporphyrinogen III + H2O (R03165, EC 4.2.1.75). Catalysed by uroporphyrinogen III methyltransferase / synthase: Syn7502_00760.
  Uroporphyrinogen III <=> Precorrin 2. 2 S-Adenosyl-L-methionine + Uroporphyrinogen III <=> 2 S-Adenosyl-L-homocysteine + Precorrin 2 (R03194, EC 2.1.1.107). Catalysed by uroporphyrin-III C-methyltransferase: Syn7502_00499; uroporphyrinogen III methyltransferase / synthase: Syn7502_00760.
  Isocitrate <=> 2-Oxoglutarate. Isocitrate + NAD+ <=> 2-Oxoglutarate + CO2 + NADH + H+ (R00709, EC 1.1.1.41). Catalysed by isocitrate dehydrogenase (NAD+): Syn7502_00041.
  3-Phospho-D-glycerate <=> 3-Phosphonooxypyruvate. 3-Phospho-D-glycerate + NAD+ <=> 3-Phosphonooxypyruvate + NADH + H+ (R01513, EC 1.1.1.95). Catalysed by D-3-phosphoglycerate dehydrogenase / 2-oxoglutarate reductase: Syn7502_03285.
  D-Glyceraldehyde 3-phosphate <=> 3-Phospho-D-glycerate. D-Glyceraldehyde 3-phosphate + NADP+ + H2O <=> 3-Phospho-D-glycerate + NADPH + H+ (R01058, EC 1.2.1.9). Catalysed by glyceraldehyde-3-phosphate dehydrogenase (NADP+): Syn7502_01322.
  D-Fructose 6-phosphate <=> D-Erythrose 4-phosphate. D-Fructose 6-phosphate + Orthophosphate <=> Acetyl phosphate + D-Erythrose 4-phosphate + H2O (R00761, EC 4.1.2.22). Catalysed by xylulose-5-phosphate/fructose-6-phosphate phosphoketolase: Syn7502_02142.
  D-Fructose 6-phosphate <=> D-Fructose 1,6-bisphosphate. Diphosphate + D-Fructose 6-phosphate <=> Orthophosphate + D-Fructose 1,6-bisphosphate (R00764, EC 2.7.1.90). Catalysed by ATP-dependent phosphofructokinase / diphosphate-dependent phosphofructokinase: Syn7502_02690.
  D-Ribose 5-phosphate <=> 5-Phospho-alpha-D-ribose 1-diphosphate. ATP + D-Ribose 5-phosphate <=> AMP + 5-Phospho-alpha-D-ribose 1-diphosphate (R01049, EC 2.7.6.1). Catalysed by ribose-phosphate pyrophosphokinase: Syn7502_00700.
  L-Serine <=> O-Acetyl-L-serine. L-Serine + Acetyl-CoA <=> O-Acetyl-L-serine + CoA (R00586, EC 2.3.1.30). Catalysed by serine O-acetyltransferase: Syn7502_00900, Syn7502_01258.
  Hydrogen sulfide + O-Acetyl-L-serine <=> Acetate + L-Cysteine. O-Acetyl-L-serine + Hydrogen sulfide <=> L-Cysteine + Acetate (R00897, EC 2.5.1.47). Catalysed by cysteine synthase: Syn7502_01871, Syn7502_01902.
  L-Serine <=> 5,10-Methylenetetrahydromethanopterin. L-Serine + 5,6,7,8-Tetrahydromethanopterin <=> 5,10-Methylenetetrahydromethanopterin + Glycine + H2O (R09099, EC 2.1.2.1). Catalysed by glycine hydroxymethyltransferase: Syn7502_01138.
  2-Phospho-D-glycerate <=> 3-Phospho-D-glycerate (R01518, EC 5.4.2.12). Catalysed by 2,3-bisphosphoglycerate-independent phosphoglycerate mutase: Syn7502_00279.
  alpha-D-Glucose 6-phosphate <=> beta-D-Fructose 6-phosphate (R02740, EC 5.3.1.9). Catalysed by glucose-6-phosphate isomerase: Syn7502_02696.
  4-Hydroxybenzoate <=> Phenol. 4-Hydroxybenzoate <=> Phenol + CO2 (R01238, EC 4.1.1.61). Catalysed by flavin prenyltransferase: Syn7502_02035.
  S-(Hydroxymethyl)glutathione <=> S-Formylglutathione. S-(Hydroxymethyl)glutathione + NAD+ <=> S-Formylglutathione + NADH + H+ (R06983, EC 1.1.1.284). Catalysed by S-(hydroxymethyl)glutathione dehydrogenase / alcohol dehydrogenase: Syn7502_03386.
  S-Formylglutathione <=> Formate. S-Formylglutathione + H2O <=> Formate + Glutathione (R00527, EC 3.1.2.12). Catalysed by S-formylglutathione hydrolase: Syn7502_00159.
  L-Aspartate 4-semialdehyde <=> (2S,4S)-4-Hydroxy-2,3,4,5-tetrahydrodipicolinate. L-Aspartate 4-semialdehyde + Pyruvate <=> (2S,4S)-4-Hydroxy-2,3,4,5-tetrahydrodipicolinate + H2O (R10147, EC 4.3.3.7). Catalysed by 4-hydroxy-tetrahydrodipicolinate synthase: Syn7502_01704.
  5-Hydroxyisourate <=> 5-Hydroxy-2-oxo-4-ureido-2,5-dihydro-1H-imidazole-5-carboxylate. 5-Hydroxyisourate + H2O <=> 5-Hydroxy-2-oxo-4-ureido-2,5-dihydro-1H-imidazole-5-carboxylate (R06601, EC 3.5.2.17). Catalysed by 5-hydroxyisourate hydrolase: Syn7502_02604.
  (S)-Allantoin <=> Allantoate. (S)-Allantoin + H2O <=> Allantoate (R02425, EC 3.5.2.5). Catalysed by allantoinase: Syn7502_02602.
  Urea <=> HCO3- + Ammonia. Urea + 2 H2O <=> HCO3- + 2 Ammonia (R13420, EC 3.5.1.5). Catalysed by urease subunit alpha: Syn7502_02532; urease subunit beta: Syn7502_00750; urease subunit gamma: Syn7502_02723.
  Ammonia <=> L-Glutamine. ATP + L-Glutamate + Ammonia <=> ADP + Orthophosphate + L-Glutamine (R00253, EC 6.3.1.2). Catalysed by glutamine synthetase: Syn7502_01954, Syn7502_02094, Syn7502_02187, Syn7502_02925.
  Urate <=> 5-Hydroxyisourate. Urate + NADH + H+ + Oxygen <=> 5-Hydroxyisourate + NAD+ + H2O (R09514, EC 1.14.13.113). Catalysed by FAD-dependent urate hydroxylase: Syn7502_02605.
  3'-Phosphoadenylyl sulfate <=> Adenylyl sulfate. 3'-Phosphoadenylyl sulfate + H2O <=> Adenylyl sulfate + Orthophosphate (R00508, EC 3.1.3.7). Catalysed by 3'(2'), 5'-bisphosphate nucleotidase: Syn7502_00127, Syn7502_00741.
  D-Glucose 1-phosphate <=> UDP-glucose. UTP + D-Glucose 1-phosphate <=> Diphosphate + UDP-glucose (R00289, EC 2.7.7.9). Catalysed by UTP---glucose-1-phosphate uridylyltransferase: Syn7502_00203.
  UDP-glucose <=> UDP-glucuronate. UDP-glucose + H2O + 2 NAD+ <=> UDP-glucuronate + 2 NADH + 2 H+ (R00286, EC 1.1.1.22). Catalysed by UDPglucose 6-dehydrogenase: Syn7502_02896.
  (R)-Lactate <=> Pyruvate. (R)-Lactate + NAD+ <=> Pyruvate + NADH + H+ (R00704, EC 1.1.1.28). Catalysed by D-lactate dehydrogenase: Syn7502_02432.
  Ethanol <=> Acetaldehyde. Ethanol + NADP+ <=> Acetaldehyde + NADPH + H+ (R00746, EC 1.1.1.2). Catalysed by alcohol/geraniol dehydrogenase (NADP+): Syn7502_02611.
  Ethanol <=> Acetaldehyde. Ethanol + NAD+ <=> Acetaldehyde + NADH + H+ (R00754, EC 1.1.1.1). Catalysed by S-(hydroxymethyl)glutathione dehydrogenase / alcohol dehydrogenase: Syn7502_03386.
  D-Fructose 1-phosphate <=> Glycerone phosphate. D-Fructose 1-phosphate <=> Glycerone phosphate + D-Glyceraldehyde (R02568, EC 4.1.2.13). Catalysed by fructose-bisphosphate aldolase, class II: Syn7502_00729.
  beta-D-Glucose <=> D-Glucono-1,5-lactone. beta-D-Glucose + NAD+ <=> D-Glucono-1,5-lactone + NADH + H+ (R01520, EC 1.1.1.47). Catalysed by glucose 1-dehydrogenase: Syn7502_03218.
  beta-D-Glucose <=> D-Glucono-1,5-lactone. beta-D-Glucose + NADP+ <=> D-Glucono-1,5-lactone + NADPH + H+ (R01521, EC 1.1.1.47). Catalysed by glucose 1-dehydrogenase: Syn7502_03218.
  beta-D-Glucose <=> beta-D-Glucose 6-phosphate. ATP + beta-D-Glucose <=> ADP + beta-D-Glucose 6-phosphate (R01600, EC 2.7.1.2). Catalysed by glucokinase: Syn7502_02651.
  beta-D-Glucose <=> beta-D-Glucose 6-phosphate. Polyphosphate + beta-D-Glucose <=> Polyphosphate + beta-D-Glucose 6-phosphate (R02187, EC 2.7.1.63). Catalysed by polyphosphate glucokinase: Syn7502_00449.
  alpha-D-Glucose <=> alpha-D-Glucose 6-phosphate. ATP + alpha-D-Glucose <=> ADP + alpha-D-Glucose 6-phosphate (R01786, EC 2.7.1.2). Catalysed by glucokinase: Syn7502_02651.
  alpha-D-Glucose <=> alpha-D-Glucose 6-phosphate. Polyphosphate + alpha-D-Glucose <=> Polyphosphate + alpha-D-Glucose 6-phosphate (R02189, EC 2.7.1.63). Catalysed by polyphosphate glucokinase: Syn7502_00449.
  L-Homoserine <=> O-Phospho-L-homoserine. ATP + L-Homoserine <=> ADP + O-Phospho-L-homoserine (R01771, EC 2.7.1.39). Catalysed by homoserine kinase: Syn7502_01951.
  O-Phospho-L-homoserine <=> L-Threonine. O-Phospho-L-homoserine + H2O <=> L-Threonine + Orthophosphate (R01466, EC 4.2.3.1). Catalysed by threonine synthase: Syn7502_02581, Syn7502_03422.
  L-Homoserine <=> L-Aspartate 4-semialdehyde. L-Homoserine + NAD+ <=> L-Aspartate 4-semialdehyde + NADH + H+ (R01773, EC 1.1.1.3). Catalysed by homoserine dehydrogenase: Syn7502_03571.
  L-Homoserine <=> L-Aspartate 4-semialdehyde. L-Homoserine + NADP+ <=> L-Aspartate 4-semialdehyde + NADPH + H+ (R01775, EC 1.1.1.3). Catalysed by homoserine dehydrogenase: Syn7502_03571.
  L-Homoserine <=> O-Succinyl-L-homoserine. Succinyl-CoA + L-Homoserine <=> CoA + O-Succinyl-L-homoserine (R01777, EC 2.3.1.46). Catalysed by homoserine O-acetyltransferase/O-succinyltransferase: Syn7502_01177.
  LL-2,6-Diaminoheptanedioate <=> meso-2,6-Diaminoheptanedioate (R02735, EC 5.1.1.7). Catalysed by diaminopimelate epimerase: Syn7502_00231.
  meso-2,6-Diaminoheptanedioate <=> L-Lysine. meso-2,6-Diaminoheptanedioate <=> L-Lysine + CO2 (R00451, EC 4.1.1.20). Catalysed by diaminopimelate decarboxylase: Syn7502_01918.
  Geraniol <=> Geranial. Geraniol + NADP+ <=> Geranial + NADPH + H+ (R03581, EC 1.1.1.183). Catalysed by alcohol/geraniol dehydrogenase (NADP+): Syn7502_02611.
  2,3,4,5-Tetrahydrodipicolinate <=> (2S,4S)-4-Hydroxy-2,3,4,5-tetrahydrodipicolinate. 2,3,4,5-Tetrahydrodipicolinate + NAD+ + H2O <=> (2S,4S)-4-Hydroxy-2,3,4,5-tetrahydrodipicolinate + NADH + H+ (R04198, EC 1.17.1.8). Catalysed by 4-hydroxy-tetrahydrodipicolinate reductase: Syn7502_02478.
  2,3,4,5-Tetrahydrodipicolinate <=> (2S,4S)-4-Hydroxy-2,3,4,5-tetrahydrodipicolinate. 2,3,4,5-Tetrahydrodipicolinate + NADP+ + H2O <=> (2S,4S)-4-Hydroxy-2,3,4,5-tetrahydrodipicolinate + NADPH + H+ (R04199, EC 1.17.1.8). Catalysed by 4-hydroxy-tetrahydrodipicolinate reductase: Syn7502_02478.
  Protoanemonin <=> cis-Acetylacrylate. Protoanemonin + H2O <=> cis-Acetylacrylate (R05510, EC 3.1.1.45). Catalysed by carboxymethylenebutenolidase: Syn7502_01864.
  N-Succinyl-LL-2,6-diaminoheptanedioate <=> N-Succinyl-2-L-amino-6-oxoheptanedioate. N-Succinyl-LL-2,6-diaminoheptanedioate + 2-Oxoglutarate <=> N-Succinyl-2-L-amino-6-oxoheptanedioate + L-Glutamate (R04475, EC 2.6.1.17). Catalysed by acetylornithine/N-succinyldiaminopimelate aminotransferase: Syn7502_02763.
  cis-4-Carboxymethylenebut-2-en-4-olide <=> 2-Maleylacetate. cis-4-Carboxymethylenebut-2-en-4-olide + H2O <=> 2-Maleylacetate (R03893, EC 3.1.1.45). Catalysed by carboxymethylenebutenolidase: Syn7502_01864.
  Chloroacetaldehyde <=> Chloroacetic acid. Chloroacetaldehyde + NAD+ + H2O <=> Chloroacetic acid + NADH + H+ (R05286, EC 1.2.1.3). Catalysed by aldehyde dehydrogenase (NAD+): Syn7502_00685.
  trans-3-Chloro-2-propene-1-ol <=> trans-3-Chloroallyl aldehyde. trans-3-Chloro-2-propene-1-ol + NAD+ <=> trans-3-Chloroallyl aldehyde + NADH + H+ (R05233, EC 1.1.1.1). Catalysed by S-(hydroxymethyl)glutathione dehydrogenase / alcohol dehydrogenase: Syn7502_03386.
  trans-3-Chloroallyl aldehyde <=> trans-3-Chloroacrylic acid. trans-3-Chloroallyl aldehyde + H2O <=> trans-3-Chloroacrylic acid + 2 H+ (R05237, EC 1.2.1.3). Catalysed by aldehyde dehydrogenase (NAD+): Syn7502_00685.
  cis-3-Chloro-2-propene-1-ol <=> cis-3-Chloroallyl aldehyde. cis-3-Chloro-2-propene-1-ol + NAD+ <=> cis-3-Chloroallyl aldehyde + NADH + H+ (R05234, EC 1.1.1.1). Catalysed by S-(hydroxymethyl)glutathione dehydrogenase / alcohol dehydrogenase: Syn7502_03386.
  cis-3-Chloroallyl aldehyde <=> cis-3-Chloroacrylic acid. cis-3-Chloroallyl aldehyde + H2O <=> cis-3-Chloroacrylic acid + 2 H+ (R05238, EC 1.2.1.3). Catalysed by aldehyde dehydrogenase (NAD+): Syn7502_00685.
  cis-2-Chloro-4-carboxymethylenebut-2-en-1,4-olide <=> 2-Chloromaleylacetate. cis-2-Chloro-4-carboxymethylenebut-2-en-1,4-olide + H2O <=> 2-Chloromaleylacetate (R05511, EC 3.1.1.45). Catalysed by carboxymethylenebutenolidase: Syn7502_01864.
  trans-4-Carboxymethylenebut-2-en-4-olide <=> 2-Maleylacetate. trans-4-Carboxymethylenebut-2-en-4-olide + H2O <=> 2-Maleylacetate (R06838, EC 3.1.1.45). Catalysed by carboxymethylenebutenolidase: Syn7502_01864.
  Biuret <=> Urea-1-carboxylate. Biuret + H2O <=> Urea-1-carboxylate + Ammonia (R05563, EC 3.5.1.84). Catalysed by biuret amidohydrolase: Syn7502_01776.
  2,5-Dichloro-carboxymethylenebut-2-en-4-olide <=> 2,5-Dichloro-4-oxohex-2-enedioate. 2,5-Dichloro-carboxymethylenebut-2-en-4-olide + H2O <=> 2,5-Dichloro-4-oxohex-2-enedioate (R06835, EC 3.1.1.45). Catalysed by carboxymethylenebutenolidase: Syn7502_01864.
  1-Hydroxymethylnaphthalene <=> 1-Naphthaldehyde. 1-Hydroxymethylnaphthalene + NAD+ <=> 1-Naphthaldehyde + NADH + H+ (R06917, EC 1.1.1.1). Catalysed by S-(hydroxymethyl)glutathione dehydrogenase / alcohol dehydrogenase: Syn7502_03386.
  (2-Naphthyl)methanol <=> 2-Naphthaldehyde. (2-Naphthyl)methanol + NAD+ <=> 2-Naphthaldehyde + NADH + H+ (R06927, EC 1.1.1.1). Catalysed by S-(hydroxymethyl)glutathione dehydrogenase / alcohol dehydrogenase: Syn7502_03386.
  Trinitrotoluene <=> 4-Hydroxylamino-2,6-dinitrotoluene. Trinitrotoluene + 2 NADPH + 2 H+ <=> 4-Hydroxylamino-2,6-dinitrotoluene + 2 NADP+ + H2O (R08014, EC 1.-.-.-). Catalysed by N-ethylmaleimide reductase: Syn7502_01628.
  Trinitrotoluene <=> 4-Hydroxylamino-2,6-dinitrotoluene. Trinitrotoluene + 2 NADH + 2 H+ <=> 4-Hydroxylamino-2,6-dinitrotoluene + 2 NAD+ + H2O (R08017, EC 1.-.-.-). Catalysed by N-ethylmaleimide reductase: Syn7502_01628.
  Trinitrotoluene <=> 2-Hydroxylamino-4,6-dinitrotoluene. Trinitrotoluene + 2 NADH + 2 H+ <=> 2-Hydroxylamino-4,6-dinitrotoluene + 2 NAD+ + H2O (R08042, EC 1.-.-.-). Catalysed by N-ethylmaleimide reductase: Syn7502_01628.
  Nerol <=> cis-Citral. Nerol + NADP+ <=> cis-Citral + NADPH + H+ (R08083, EC 1.1.1.183). Catalysed by alcohol/geraniol dehydrogenase (NADP+): Syn7502_02611.
  5-Fluoromuconolactone <=> 2-Maleylacetate. 5-Fluoromuconolactone + H2O <=> 2-Maleylacetate + Hydrofluoric acid (R08120, EC 3.1.1.45). Catalysed by carboxymethylenebutenolidase: Syn7502_01864.
  4-Fluoromuconolactone <=> 2-Maleylacetate. 4-Fluoromuconolactone + H2O <=> 2-Maleylacetate + Hydrofluoric acid (R08121, EC 3.1.1.45). Catalysed by carboxymethylenebutenolidase: Syn7502_01864.
  2,3,5-Trichlorodienelactone <=> 2,3,5-Trichloromaleylacetate. 2,3,5-Trichlorodienelactone + H2O <=> 2,3,5-Trichloromaleylacetate (R09136, EC 3.1.1.45). Catalysed by carboxymethylenebutenolidase: Syn7502_01864.
  3-Chloro-2-methyldienelactone <=> 3-Chloro-2-methylmaleylacetate. 3-Chloro-2-methyldienelactone + H2O <=> 3-Chloro-2-methylmaleylacetate (R09220, EC 3.1.1.45). Catalysed by carboxymethylenebutenolidase: Syn7502_01864.
  2-Chloro-5-methyl-cis-dienelactone <=> 2-Chloro-5-methylmaleylacetate. 2-Chloro-5-methyl-cis-dienelactone + H2O <=> 2-Chloro-5-methylmaleylacetate (R09222, EC 3.1.1.45). Catalysed by carboxymethylenebutenolidase: Syn7502_01864.
  Guanidine <=> Carboxyguanidine. ATP + Guanidine + HCO3- <=> ADP + Orthophosphate + Carboxyguanidine (R13626, EC 6.3.4.26). Catalysed by urea/guanidine carboxylase: Syn7502_00716.
  Carboxyguanidine <=> Urea-1-carboxylate. Carboxyguanidine + H2O <=> Urea-1-carboxylate + Ammonia (R13628, EC 3.5.1.140). Catalysed by carboxyguanidine deiminase: Syn7502_00722; carboxyguanidine deiminase: Syn7502_00721.
  Triuret <=> 1-Carboxybiuret. Triuret + H2O <=> 1-Carboxybiuret + Ammonia (R13636, EC 3.5.2.-). Catalysed by triuret hydrolase: Syn7502_01773, Syn7502_02953.

The pathway described above: Microbial metabolism in diverse environments - Pseudanabaenococcus habilitatus
KEGG pathway synp01120
Class: Pathway map

## Modules complete in this genome
  Pentose phosphate pathway (Pentose phosphate cycle) (M00004)
  Pentose phosphate pathway, oxidative phase, glucose-6P => ribulose-5P (M00006)
  Pentose phosphate pathway, non-oxidative phase, fructose-6P => ribose-5P (M00007)
  Assimilatory nitrate reduction, nitrate => ammonia (M00531)
  CAM (Crassulacean acid metabolism), dark (M00168)
  Reductive pentose phosphate cycle (Calvin cycle) (M00165)

## Related pathways
  Glycolysis / Gluconeogenesis; Citrate cycle (TCA cycle); Pentose phosphate pathway; Fructose and mannose metabolism; Ascorbate and aldarate metabolism; Purine metabolism; Glycine, serine and threonine metabolism; Lysine biosynthesis; Lysine degradation; Tyrosine metabolism; Phenylalanine metabolism; Chlorocyclohexane and chlorobenzene degradation; Fluorobenzoate degradation; Inositol phosphate metabolism; Pyruvate metabolism; Toluene degradation; Chloroalkane and chloroalkene degradation; Naphthalene degradation; Glyoxylate and dicarboxylate metabolism; Nitrotoluene degradation; Methane metabolism; Carbon fixation by Calvin cycle; Other carbon fixation pathways; Vitamin B6 metabolism; Nicotinate and nicotinamide metabolism; Atrazine degradation; Pinene, camphor and geraniol degradation; Nitrogen metabolism; Sulfur metabolism
